Cardiolipin Biosynthesis CL(8:0/14:0/a-17:0/a-21:0) (SMP0674509)

Organism: Rattus norvegicus
Category: Metabolite Pathway / Metabolic
Propagated by homology from SMP0230348

Description
Cardiolipin (CL) is an important component of the inner mitochondrial membrane where it constitutes about 20% of the total lipid composition. It is essential for the optimal function of numerous enzymes that are involved in mitochondrial energy metabolism (Wikipedia). Cardiolipin biosynthesis occurs mainly in the mitochondria, but there also exists an alternative synthesis route for CDP-diacylglycerol that takes place in the endoplasmic reticulum. This second route may supplement this pathway. All membrane-localized enzymes are coloured dark green in the image. First, dihydroxyacetone phosphate (or glycerone phosphate) from glycolysis is used by the cytosolic enzyme glycerol-3-phosphate dehydrogenase [NAD(+)] to synthesize sn-glycerol 3-phosphate. Second, the mitochondrial outer membrane enzyme glycerol-3-phosphate acyltransferase esterifies an acyl-group to the sn-1 position of sn-glycerol 3-phosphate to form 1-acyl-sn-glycerol 3-phosphate (lysophosphatidic acid or LPA). Third, the enzyme 1-acyl-sn-glycerol-3-phosphate acyltransferase converts LPA into phosphatidic acid (PA or 1,2-diacyl-sn-glycerol 3-phosphate) by esterifying an acyl-group to the sn-2 position of the glycerol backbone. PA is then transferred to the inner mitochondrial membrane to continue cardiolipin synthesis. Fourth, magnesium-dependent phosphatidate cytidylyltransferase catalyzes the conversion of PA into CDP-diacylglycerol. Fifth, CDP-diacylglycerol--glycerol-3-phosphate 3-phosphatidyltransferase synthesizes phosphatidylglycerophosphate (PGP). Sixth, phosphatidylglycerophosphatase and protein-tyrosine phosphatase dephosphorylates PGP to form phosphatidylglycerol (PG). Last, cardiolipin synthase catalyzes the synthesis of cardiolipin by transferring a phosphatidyl group from a second CDP-diacylglycerol to PG. It requires a divalent metal cation cofactor.

References
PMID 15057822, PMID 22673903, PMID 15489334, PMID 15632090